One subsystem of Bacteroides_caccae (ChildrenGutMicrobialGEMs), a genome-scale metabolic model of Bacteroides caccae: 12 reactions.

1. D-Galacturonate ketol-isomerase, EC 5.3.1.12
   D-Galacturonate ⇌ D-Tagaturonate  (cytosol)

2. D-Altronate:NAD+ 3-oxidoreductase, EC 1.1.1.58
   NAD + D-Altronate ⇌ H+ + NADH + D-Tagaturonate  (cytosol)

3. L-Arabinose ketol-isomerase, EC 5.3.1.4
   L-Arabinose ⇌ L-Ribulose  (cytosol)

4. ATP:L-ribulose 5-phosphotransferase, EC 2.7.1.16
   ATP + L-Ribulose ⇌ ADP + L-ribulose-5-phosphate  (cytosol)

5. L-ribulose-5-phosphate 4-epimerase, EC 5.1.3.4
   L-ribulose-5-phosphate ⇌ D-Xylulose5-phosphate  (cytosol)

6. ATP:D-xylulose 5-phosphotransferase, EC 2.7.1.17
   ATP + D-Lyxulose ⇌ ADP + D-Xylulose5-phosphate  (cytosol)

7. D-mannonate hydro-lyase, EC 4.2.1.8
   D-Mannonate → H2O + 2-keto-3-deoxygluconate  (cytosol)

8. ATP:D-ribulose 5-phosphotransferase, EC 2.7.1.16
   ATP + D-Ribulose ⇌ ADP + D-Ribulose5-phosphate  (cytosol)

9. ATP:L-rhamnulose 1-phosphotransferase, EC 2.7.1.5
   ATP + L-Lyxulose ⇌ ADP + L-Xylulose 1-phosphate  (cytosol)

10. D-Mannonate:NAD+ 5-oxidoreductase, EC 1.1.1.57
   NAD + D-Mannonate ⇌ H+ + NADH + D-Fructuronate  (cytosol)

11. D-Glucuronate ketol-isomerase, EC 5.3.1.12
   Glucuronate ⇌ D-Fructuronate  (cytosol)

12. D-Xylose ketol-isomerase, EC 5.3.1.5
   Xylose ⇌ D-Lyxulose  (cytosol)

Subsystem: Pentose and glucuronate interconversions